AGORA 1.03 Leuconostoc argentinum KCTC 3773: Reactions with no subsystem
Organism: Leuconostoc argentinum KCTC 3773
8 reactions and 12 genes.

1. ATP synthase (four protons for one ATP)
   ADP [cytosol] + 4 proton [extracellular space] + hydrogenphosphate [cytosol] -> ATP [cytosol] + Water [cytosol] + 3 proton [cytosol]
   Genes: 886872.3.peg.1313 and 886872.3.peg.1314 and 886872.3.peg.1315 and 886872.3.peg.1316 and 886872.3.peg.1317 and 886872.3.peg.1318 and 886872.3.peg.1319 and 886872.3.peg.1320

2. cytochrome oxidase bd (ubiquinol-8: 2 protons)
   2 proton [cytosol] + 0.5 O2 [cytosol] + Ubiquinol-8 [cytosol] -> Water [cytosol] + 2 proton [extracellular space] + Ubiquinone-8 [cytosol]
   Genes: 886872.3.peg.1700 and 886872.3.peg.1701

3. hydrogenase (ubiquinone-8: 2 protons)
   Hydrogen [cytosol] + 2 proton [cytosol] + Ubiquinone-8 [cytosol] -> 2 proton [extracellular space] + Ubiquinol-8 [cytosol]
   Genes: unknown gene and g.28083.CDS.1557 and unknown genes

4. NADH dehydrogenase (ubiquinone-8 )
   proton + Nicotinamide adenine dinucleotide - reduced + Ubiquinone-8 -> Nicotinamide adenine dinucleotide + Ubiquinol-8  (cytosol)
   Genes: g.28083.CDS.925

5. NADH dehydrogenase (demethylmenaquinone-8 & 0 protons)
   2-Demethylmenaquinone 8 + proton + Nicotinamide adenine dinucleotide - reduced -> 2-Demethylmenaquinol 8 + Nicotinamide adenine dinucleotide  (cytosol)
   Genes: g.28083.CDS.925

6. cytochrome oxidase bd (menaquinol-8: 2 protons)
   2 proton [cytosol] + Menaquinol 8 [cytosol] + 0.5 O2 [cytosol] -> Water [cytosol] + 2 proton [extracellular space] + Menaquinone 8 [cytosol]
   Genes: 886872.3.peg.1700 and 886872.3.peg.1701

7. NADH dehydrogenase (menaquinone-8 & 0 protons)
   proton + Menaquinone 8 + Nicotinamide adenine dinucleotide - reduced -> Menaquinol 8 + Nicotinamide adenine dinucleotide  (cytosol)
   Genes: g.28083.CDS.925

8. biomass159
   0.0079397 10-Formyltetrahydrofolate + 0.0079397 2-Demethylmenaquinone 8 + 0.0079397 5-Methyltetrahydrofolate + 0.0079397 acyl carrier protein + 0.0018061 Peptidoglycan polymer (n subunits) + 0.0079397 Adenosylcobalamin + 0.0018061 Anteisoheptadecanoyllipoteichoic acid (n=24), linked, unsubstituted + 0.0018061 Anteisoheptadecanoyllipoteichoic acid (n=24), linked, N-acetyl-D-glucosamine + 0.0018061 Anteisoheptadecanoyllipoteichoic acid (n=24), linked, D-alanine substituted + 0.0018061 Anteisoheptadecanoyllipoteichoic acid (n=24), linked, glucose substituted + 0.26756 L-alanine + 0.0079397 S-Adenosyl-L-methionine + 0.1934 L-argininium(1+) + 0.14833 L-asparagine + 0.14833 L-aspartate(1-) + 41.2914 ATP + 0.0079397 calcium(2+) + 0.0079397 Chloride + 0.0085871 cardiolipin (tetraoctadecanoyl, n-C18:0) + 0.0085871 cardiolipin (14-methyl-hexadecanoyl, anteiso-C17) + 0.0085871 cardiolipin (15-methyl-hexadecanoyl, iso-C17) + 0.0079397 Coenzyme A + 0.0079397 Co2+ + 0.026124 CTP + 0.0079397 Cu2+ + 0.056954 L-cysteine + 0.015349 dATP + 0.011527 dCTP + 0.011527 dGTP + DNA replication + 0.015349 dTTP + 0.0079397 Flavin adenine dinucleotide oxidized + 0.0079397 Fe2+ + 0.0079397 Fe3+ + 0.26101 L-glutamine + 0.26101 L-glutamate(1-) + 0.40933 Glycine + 0.0018061 glycerol teichoic acid (n=45), linked, unsubstituted + 0.0018061 glycerol teichoic acid (n=45), linked, D-ala substituted + 0.0018061 glycerol teichoic acid (n=45), linked, glucose substituted + 0.0079397 Reduced glutathione + 0.042403 GTP + 41.257 proton + 0.081948 L-histidine + 0.0018061 Isoheptadecanoyllipoteichoic acid (n=24), linked, unsubstituted + 0.0018061 Isoheptadecanoyllipoteichoic acid (n=24), linked, N-acetyl-D-glucosamine + 0.0018061 Isoheptadecanoyllipoteichoic acid (n=24), linked, D-alanine substituted + 0.0018061 Isoheptadecanoyllipoteichoic acid (n=24), linked, glucose substituted + 0.27043 L-isoleucine + 0.0079397 potassium + 0.34746 L-leucine + 0.3237 L-lysinium(1+) + 0.1135 L-methionine + 0.0079397 magnesium + 0.0079397 Mn2+ + 0.0079397 Menaquinone 8 + 0.0079397 Nicotinamide adenine dinucleotide + 0.0079397 Nicotinamide adenine dinucleotide phosphate + 0.0085871 phosphatidylethanolamine (dioctadecanoyl, n-C18:0) + 0.0085871 Phosphatidylethanolamine (14-methyl-hexadecanoyl, anteiso-C17) + 0.0085871 Phosphatidylethanolamine (15-methyl-hexadecanoyl, iso-C17) + 0.0085871 Phosphatidylglycerol (dioctadecanoyl, n-C18:0) + 0.0085871 Phosphatidylglycerol (14-methyl-hexadecanoyl, anteiso-C17) + 0.0085871 Phosphatidylglycerol (15-methyl-hexadecanoyl, iso-C17) + 0.17619 L-phenylalanine + 0.0079397 Protoheme + 0.16103 L-proline + Protein biosynthesis + 0.0079397 Putrescine + 0.0079397 Pyridoxal 5-phosphate + 0.0079397 Ubiquinone-8 + 0.0079397 Riboflavin + RNA transcription + 0.21675 L-serine + 0.0079397 Siroheme + 0.0079397 sulfate + 0.0079397 Spermidine + 0.0018061 Stearoyllipoteichoic acid (n=24), linked, unsubstituted + 0.0018061 Stearoyllipoteichoic acid (n=24), linked, N-acetyl-D-glucosamine + 0.0018061 Stearoyllipoteichoic acid (n=24), linked, D-alanine substituted + 0.0018061 Stearoyllipoteichoic acid (n=24), linked, glucose substituted + 0.0018061 minor teichoic acid (acetylgalactosamine glucose phosphate, n=30) + 0.0079397 5,6,7,8-Tetrahydrofolate + 0.0079397 Thiamine diphosphate + 0.18684 L-threonine + 0.054496 L-tryptophan + 0.11104 L-tyrosine + 0.0018061 Undecaprenyl diphosphate + 0.028225 UTP + 0.30772 L-valine + 0.0079397 Zinc -> 0.0072242 Peptidoglycan polymer (n-1 subunits) + 41.257 ADP + 0.0079397 apoprotein + Produced biomass + 0.0079397 Cobinamide + 0.0079397 5,6-Dimethylbenzimidazole + 45.354 Water + 41.2491 hydrogenphosphate + 0.1849 Diphosphate  (cytosol)